cottewii_gcf (tomstoten/bionetwork_project): Reactions with no subsystem
Organism: an organism or community that the file does not name
121 reactions.

1. protoporphyrinogen oxidase anaerobic
   ProtoporphyrinogenIX ⇌ Protoporphyrin + 6 H+  (cytosol)

2. protoporphyrinogen oxidase (anaerobic), EC 1.3.3.4
   3 Fumarate + ProtoporphyrinogenIX ⇌ 3 Succinate + Protoporphyrin  (cytosol)

3. Protoporphyrinogen oxidase, EC 1.3.3.4
   3 O2 + 6 H+ + ProtoporphyrinogenIX ⇌ 6 H2O + Protoporphyrin  (cytosol)

4. Episterol Ester Hydrolase, Yeast-Specific (Extracellular)
   0.01 episterol ester, yeast-specific + H2O ⇌ 0.02 Palmitate + 0.015 Myristic acid + 0.01 Episterol + 0.655 hexadecenoate + 0.01 hexacosanoate + 0.27 octadecenoate + H+ + 0.03 ocdca  (cytosol)

5. rxn11305
   8 FAD + ATP + 8 NAD + 8 CoA + Palmitate → 8 NADH + PPi + AMP + 8 Acetyl-CoA + 8 H+ + 8 FADH2  (cytosol)

6. Fatty acid oxidation (double bonds on odd num. carbon), peroxisomal
   8 H2O + 8 NAD + 6 O2 + 8 CoA + Octadecynoyl-CoA ⇌ 6 H2O2 + 8 NADH + 9 Acetyl-CoA + 9 H+  (cytosol)

7. Fatty acid oxidation (double bond on odd num. carbon), peroxisomal
   8 H2O + 8 NAD + 7 O2 + 8 CoA + Octadecenoyl-CoA ⇌ 8 NADH + 9 Acetyl-CoA + 7 H2O2 + 9 H+  (cytosol)

8. Fatty acid oxidation (double bond on odd num. carbon), peroxisomal
   7 H2O + 7 NAD + 6 O2 + 7 CoA + Hexadecenoyl-CoA ⇌ 7 NADH + 8 Acetyl-CoA + 6 H2O2 + 8 H+  (cytosol)

9. Cofactor Pool
   0.005 ABEE + 0.005 Na+ + 0.005 Ca2+ + 0.005 BIOT + 0.005 PAN + 0.005 Pyridoxol + 0.005 Folate + 0.005 Nicotinamide + 0.005 Riboflavin + 0.005 Thiamin + 0.005 Co2+ + 0.005 Mn2+ + 0.005 Mg + 0.005 Fe2+ + 0.005 K+ + 0.005 Cl- + 0.005 Acetyl-CoA + 0.0005 CoA + 0.0005 FAD + 0.005 NAD + 0.005 NADH + 0.005 NADP + 0.005 NADPH + 0.005 ATP + 0.005 ADP + 0.5 Phosphate + 0.005 PPi + 0.005 GTP + 0.005 GDP → Cofactor Pool  (cytosol)

10. Biomass Reaction
   0.4 Protein biosynthesis + 0.15 RNA transcription + 0.05 DNA replication + 0.05 Lipid + 0.2 Cofactor Pool + 20 H2O + 20 ATP → Biomass + 20 ADP + 20 Phosphate  (cytosol)

11. b-ketoacyl synthetase (n-C18:1)
   15 NADPH + Acetyl-CoA + 22 H+ + 8 Malonyl-CoA ⇌ 7 H2O + 15 NADP + 9 CoA + 8 CO2 + octadecenoate  (cytosol)

12. (18:1) Desaturase, EC 1.14.99.-
   NADH + O2 + H+ + ocdca ⇌ 2 H2O + NAD + octadecenoate  (cytosol)

13. Lysophospholipase L1 (2-acylglycerophosphoglycerol, n-C18:0) (periplasm), EC 3.1.1.5
   1-Acyl-sn-glycero-3-phosphoglycerol octadecanoyl + H2O ⇌ ocdca + Glycerophosphoglycerol + H+  (cytosol)

14. Phospholipase A2 (phosphatidylglycerol, n-C18:0) (periplasm), EC 3.1.1.4
   Phosphatidylglycerol dioctadecanoyl + H2O ⇌ H+ + ocdca + 1-Acyl-sn-glycero-3-phosphoglycerol octadecanoyl  (cytosol)

15. Lysophospholipase L1 (2-acylglycerophosphotidate, n-C14:0) (periplasm), EC 3.1.1.5
   H2O + 1-tetradecanoyl-sn-glycerol 3-phosphate ⇌ H+ + Glycerol-3-phosphate + Myristic acid  (cytosol)

16. myristoyl-glycerol-3-phosphate O-acyltransferase, EC 2.3.1.15
   Glycerol-3-phosphate + Myristoyl-CoA ⇌ 1-tetradecanoyl-sn-glycerol 3-phosphate + CoA  (cytosol)

17. Phospholipase A2 (phosphatidate, n-C14:0) (periplasm), EC 3.1.1.4
   H2O + 1,2-ditetradecanoyl-sn-glycerol 3-phosphate ⇌ 2 H+ + Myristic acid + 1-tetradecanoyl-sn-glycerol 3-phosphate  (cytosol)

18. fatty acid synthase (n-C16:1)
   3 NADPH + O2 + 4 H+ + Malonyl-CoA + Myristic acid ⇌ 3 H2O + 3 NADP + CoA + CO2 + hexadecenoate  (cytosol)

19. Glycerol-3-Phosphate: Acyl-Coa Acyltransferase (16:0), EC 2.3.1.15
   Palmitoyl-CoA + H+ + Glycerol-3-phosphate ⇌ 1-hexadecanoyl-sn-glycerol 3-phosphate + CoA  (cytosol)

20. palmitoyl-1-acylglycerol-3-phosphate O-acyltransferase, EC 2.3.1.51
   Palmitoyl-CoA + 1-hexadecanoyl-sn-glycerol 3-phosphate ⇌ CoA + 1,2-dihexadecanoyl-sn-glycerol 3-phosphate  (cytosol)

21. diacylglycerol kinase (n-C16:0), EC 2.7.1.107
   1,2-Diacyl-sn-glycerol dihexadecanoyl + ATP ⇌ 1,2-dihexadecanoyl-sn-glycerol 3-phosphate + ADP  (cytosol)

22. Phosphatidylglycerol synthase (n-C16:0), EC 2.7.8.5
   CDP-1,2-dihexadecanoylglycerol + Glycerol-3-phosphate ⇌ Phosphatidylglycerophosphate dihexadecanoyl + CMP  (cytosol)

23. Lipid composition
   0.005 Diglucosyl-1,2 dimyristoylglycerol + 0.005 Phosphatidylglycerophosphate ditetradecanoyl + 0.005 Phosphatidylglycerophosphate dihexadecanoyl + 0.005 Phosphatidylglycerol dioctadecanoyl + 0.005 Diglucosyl-1,2 dipalmitoylglycerol + 0.005 Monoglucosyl-1,2 dipalmitoylglycerol + 0.005 Monoglucosyl-1,2 dimyristoylglycerol → Lipid  (cytosol)

24. glycerol 3-phosphate acyltransferase (glycerol 3-phosphate), yeast-specific
   0.17 Hexadecenoyl-CoA + 0.09 Octadecynoyl-CoA + 0.24 Octadecenoyl-CoA + Glycerol-3-phosphate + 0.27 Palmitoyl-CoA + 0.05 strcoa + 0.06 Lauroyl-CoA + 0.1 Myristoyl-CoA + 0.02 Decanoyl-CoA ⇌ 0.01 1-Acyl-sn-glycerol 3-phosphate + CoA  (cytosol)

25. acyl-ACP:1-acyl-sn-glycerol-3-phosphate 2-O-acyltransferase, EC 2.3.1.51
   Acyl-[acyl-carrier protein] + 1-Acyl-sn-glycerol 3-phosphate ⇌ 1,2-diacyl-sn-glycerol 3-phosphate + ACP  (cytosol)

26. PHCYT_BS, EC 2.7.7.41
   CTP + H+ + 0.01 1,2-diacyl-sn-glycerol 3-phosphate ⇌ PPi + 0.01 CDP-diacylglycerol  (cytosol)

27. phosphatidylinositol synthase, yeast-specific
   L-Inositol + 0.01 CDP-diacylglycerol ⇌ CMP + 0.01 1-Phosphatidyl-myo-inositol  (cytosol)

28. phospholipase C
   H2O + 1-Phosphatidyl-myo-inositol ⇌ Inositol 1-phosphate + H+ + 1,2-Diacyl-sn-glycerol dihexadecanoyl  (cytosol)

29. palmitoyl-UDP-glucosyltransferase (monoglucosyl)
   UDP-glucose + 1,2-Diacyl-sn-glycerol dihexadecanoyl ⇌ UDP + Monoglucosyl-1,2 dipalmitoylglycerol  (cytosol)

30. palmitoyl-UDP-glucosyltransferase (diglucosyl)
   Monoglucosyl-1,2 dipalmitoylglycerol + UDP-glucose ⇌ Diglucosyl-1,2 dipalmitoylglycerol + UDP  (cytosol)

31. CDP diacylglycerol inositon 3-phosphatidyltransferase
   L-Inositol + CDP-1,2-dihexadecanoylglycerol ⇌ CMP + H+ + 1-Phosphatidyl-myo-inositol  (cytosol)

32. rxn43204_c
   ACP + ATP + L-Threonine ⇌ PPi + AMP  (cytosol)

33. acyl-ACP:sn-glycerol-3-phosphate 1-O-acyltransferase, EC 2.3.1.15
   Glycerol-3-phosphate + Acyl-[acyl-carrier protein] ⇌ 1-Acyl-sn-glycerol 3-phosphate + ACP  (cytosol)

34. acyl carrier protein phosphodiesterase
   H2O + ACP ⇌ Phosphopantetheine  (cytosol)

35. ATP:pantothenate 4'-phosphotransferase, EC 2.7.1.33
   Phosphopantetheine + ADP → PAN + ATP  (cytosol)

36. sn-glycerol-3-phosphate:NADP+ 1-oxidoreductase, EC 1.1.1.177
   NADP + Glycerol-3-phosphate ⇌ Glyceraldehyde3-phosphate + NADPH + H+  (cytosol)

37. Phosphatidylglycerol synthase (n-C14:0), EC 2.7.8.5
   Glycerol-3-phosphate + CDP-1,2-ditetradecanoylglycerol ⇌ Phosphatidylglycerophosphate ditetradecanoyl + CMP  (cytosol)

38. Imidazoleglycerol-phosphate dehydratase
   episterol ester, yeast-specific ⇌ imidazole acetol-phosphate + H2O  (cytosol)

39. CDP-Diacylglycerol pyrophostatase (n-C14:0), EC 3.6.1.26
   CDP-1,2-ditetradecanoylglycerol + H2O ⇌ 1,2-ditetradecanoyl-sn-glycerol 3-phosphate + CMP + H+  (cytosol)

40. diacylglycerol kinase (n-C14:0), EC 2.7.1.107
   ATP + 1,2-Diacyl-sn-glycerol ditetradecanoyl ⇌ ADP + 1,2-ditetradecanoyl-sn-glycerol 3-phosphate  (cytosol)

41. DNA synthesis
   0.6692 dGTP + 0.6684 dCTP + 0.8807 TTP + 0.884 dATP ⇌ DNA + 3.1023 PPi  (cytosol)

42. DNA biosynthesis
   17.7 dCMP + 17.7 dGMP + 32.3 dTMP + 337.2 ATP + 32.3 dAMP ⇌ 100 DNA + 337.2 ADP + 337.2 Phosphate  (cytosol)

43. TECA4S
   30 UDP-glucose + 30 UDP-N-acetyl-D-galactosamine + H2O ⇌ 30 UDP + 30 UMP + tcam + 30 H+  (cytosol)

44. Minor Teichoic Acid Synthesis (N=30)
   30 H2O + 30 UDP-glucose + 30 UDP-N-acetyl-D-galactosamine ⇌ tcam + 30 UDP + 60 H+ + 30 UMP  (cytosol)

45. Biotin synthase
   Dethiobiotin + H2O + ATP + 2 NAD + H2S → BIOT + 2 NADH + PPi + AMP + 3 H+  (cytosol)

46. cytochrome P450 lanosterol 14-alpha-demethylase (NAD)
   Lanosterol + 3 NADH + 3 O2 + 2 H+ ⇌ Formate + 4,4-dimethylcholesta-8,14,24-trienol + 4 H2O + 3 NAD  (cytosol)

47. Cytochrome P450 51
   NADPH + O2 + Lanosterol ⇌ NADP + 4,4-dimethylcholesta-8,14,24-trienol  (cytosol)

48. Hydrogen selenide:NADP+ oxidoreductase, EC 1.8.1.2
   Selenide + 3 H2O + 4 NADP ⇌ Selenite + 4 NADPH + 3 H+  (cytosol)

49. Hydrogen selenide:NADP+ oxidoreductase, EC 1.8.1.2
   3 H2O + 3 NADPH + Selenide ⇌ 3 NADP + 10 H+ + Selenite  (cytosol)

50. aminopeptidase (met-ala)
   L-met-L-ala + H2O ⇌ L-Alanine + L-Methionine  (cytosol)

51. Protein biosynthesis
   0.5 L-Alanine + 0.05 L-Histidine + 0.5 L-Leucine + 0.5 L-Phenylalanine + 0.25 L-Proline + 0.05 L-Tryptophan + 0.5 L-Valine + 0.25 L-Arginine + 0.5 L-Asparagine + 0.5 L-Aspartate + 0.05 L-Cysteine + 0.25 L-Glutamine + 0.5 L-Glutamate + 0.5 Glycine + 0.5 L-Isoleucine + 0.5 L-Lysine + 0.25 L-Methionine + 0.5 L-Serine + 0.5 L-Threonine + 0.25 L-Tyrosine + H2O + 20 ATP → Protein biosynthesis + 20 ADP + 20 Phosphate  (cytosol)

52. Protein synthesis (B. subtilis)
   0.4928 L-Glutamate + 0.7723 Glycine + 0.5051 L-Alanine + 0.6114 L-Lysine + 0.2801 L-Aspartate + 0.3653 L-Arginine + 0.4928 L-Glutamine + 0.4091 L-Serine + 0.2145 L-Methionine + 0.1028 L-Tryptophan + 0.3329 L-Phenylalanine + 0.2097 L-Tyrosine + 0.1073 L-Cysteine + 0.6555 L-Leucine + 0.1546 L-Histidine + 0.3041 L-Proline + 0.2801 L-Asparagine + 0.5807 L-Valine + 0.3526 L-Threonine + 0.5107 L-Isoleucine ⇌ Protein  (cytosol)

53. rxn05787
   Protein ⇌ L-Glutamyl-tRNA-Glu  (cytosol)

54. Glutamyl-tRNA synthetase, mitochondrial
   ATP + L-Glutamate ⇌ L-Glutamyl-tRNA-Glu + PPi + AMP  (cytosol)

55. Ubiquitin Thiolesterase Otubain-Like Protein, EC 3.4.-.-
   N6,N6,N6-Trimethyl-L-lysine + Protein ⇌ Protein N6,N6,N6-trimethyl-L-lysine + H2O  (cytosol)

56. Ornithine Ketoacid Aminotransferase, EC 2.6.1.13
   Pyruvate + Ornithine ⇌ L-Alanine + L-Glutamate5-semialdehyde  (cytosol)

57. Ornithine Ketoacid Aminotransferase, EC 2.6.1.13
   Ornithine + p-hydroxyphenylpyruvate ⇌ L-Tyrosine + L-Glutamate5-semialdehyde  (cytosol)

58. rxn45871_c
   ADP + Phosphate + L-Glutamate5-semialdehyde → ATP + NADPH + L-Glutamate + H+  (cytosol)

59. Aminotransferase
   L-Methionine + 3MOP ⇌ L-Isoleucine + 4-methylthio 2-oxobutyrate  (cytosol)

60. Valine:(S)-3-methyl-2-oxopentanoate aminotransferase, EC 2.6.1.32
   L-Valine + 3MOP ⇌ 3-Methyl-2-oxobutanoate + L-Isoleucine  (cytosol)

61. 2-keto-4-methylthiobutyrate transamination
   L-Aspartate + 4-methylthio 2-oxobutyrate ⇌ Oxaloacetate + L-Methionine  (cytosol)

62. Aminotransferase
   L-Tryptophan + 4-methylthio 2-oxobutyrate → L-Methionine + p-hydroxyphenylpyruvate  (cytosol)

63. Urea Amidohydrolase
   2 Urea + 2 H2O → 3 NH3 + 2 CO2  (cytosol)

64. rxn44853_c
   2 H2O + TTP → 2 Phosphate + 3 H+ + dTMP  (cytosol)

65. rxn47591_c
   NAD ⇌ N1-(beta-D-ribosyl)adenosine 5'(P1),5''(P2)-cyclic diphosphate + Nicotinamide  (cytosol)

66. rxn47816_c
   H2O + N1-(beta-D-ribosyl)adenosine 5'(P1),5''(P2)-cyclic diphosphate ⇌ 3 H+ + Phosphoribosyl-AMP  (cytosol)

67. rxn42761_c
   2 H2O + dCTP → 2 Phosphate + 3 H+ + dCMP  (cytosol)

68. rxn00349
   L-Aspartate ⇌ alpha-Amino acid  (cytosol)

69. rxn04467
   Glycine ⇌ H+ + alpha-Amino acid  (cytosol)

70. rxn41564_c
   Phosphoenolpyruvate + Phosphate + H+ ⇌ PPi + Pyruvate  (cytosol)

71. flavin:NAD+ oxidoreductase, EC 1.5.1.36
   Red-NADPH-Hemoprotein-Reductases + NAD ⇌ Flavin + NADH + 2 H+  (cytosol)

72. rxn07060, EC 3.2.1.110
   H2O → L-Serine  (cytosol)

73. JM_Cre_739
   ⇌ ADP + GTP  (cytosol)

74. acyl-CoA:malonyl-CoA C-acyltransferase (decarboxylating, oxoacyl-, EC 2.3.1.161
   Dihydromonacolin L → 11 NADPH + S-Adenosyl-L-methionine + Acetyl-CoA + 10 H+ + 8 Malonyl-CoA  (cytosol)

75. biotin-synthase--ala-L-producing
   2 S-Adenosyl-L-methionine + L-Cysteine + Dethiobiotin → L-Alanine + 2 L-Methionine + BIOT + 2 Deoxyadenosine  (cytosol)

76. Glycine/Sarcosine/Dimethylglycine N-Methyltransferase, EC 2.1.1.162
   3 S-Adenosyl-L-methionine + Glycine ⇌ 3 S-Adenosyl-homocysteine + 3 H+ + BET  (cytosol)

77. fatty-acyl-CoA synthase (n-C12:0CoA)
   Decanoyl-CoA + 2 NADPH + 3 H+ + Malonyl-CoA → Lauroyl-CoA + H2O + 2 NADP + CoA + CO2  (cytosol)

78. fatty-acyl-CoA synthase (n-C14:0CoA)
   2 NADPH + 3 H+ + Malonyl-CoA + Lauroyl-CoA → H2O + 2 NADP + CoA + CO2 + Myristoyl-CoA  (cytosol)

79. rxn04343
   Isobutyryl-CoA + 5 Methylmalonyl-CoA + 7 Malonyl-CoA ⇌ 6,8a-Seco-6,8a-deoxy-5-oxoavermectin ''2b'' aglycone + 13 CoA + 12 CO2  (cytosol)

80. thiamin diphosphatase, extracellular
   TPP + 2 H2O → Thiamin + 2 Phosphate + 2 H+  (cytosol)

81. rxn12071
   Cadaverine ⇌ Lupanine  (cytosol)

82. stearoyl-1-acylglycerol-3-phosphate O-acyltransferase, EC 2.3.1.51
   H+ + strcoa + 1-octadecanoyl-sn-glycerol 3-phosphate ⇌ CoA + 1,2-dioctadecanoyl-sn-glycerol 3-phosphate  (cytosol)

83. cardiolipin hydrolase (periplasm, n-C18:0)
   cardiolipin tetraoctadecanoyl + H2O ⇌ 1,2-dioctadecanoyl-sn-glycerol 3-phosphate + Phosphatidylglycerol dioctadecanoyl  (cytosol)

84. cardiolipin synthase (periplasmic, n-C18:0)
   2 Phosphatidylglycerol dioctadecanoyl ⇌ Glycerol + cardiolipin tetraoctadecanoyl  (cytosol)

85. Ferrocytochrome C Oxygen Oxidoreductase
   4 Cytochrome c2+ + 3 O2 + 12 H+ ⇌ 4 Cytochrome c3+ + 6 H2O  (cytosol)

86. RNA transcription
   0.5 CTP + 0.5 UTP + 2 ATP + 0.5 GTP + H2O → RNA transcription + 2 ADP + 2 Phosphate + PPi  (cytosol)

87. DNA replication
   dATP + 0.5 dCTP + TTP + 0.5 dGTP + 4 ATP + H2O → DNA replication + 4 ADP + 4 Phosphate + PPi  (cytosol)

88. rxn41180_c, EC 2.7.4.M1
   GDP → GTP + dGMP  (cytosol)

89. myristoyl-UDP-glucosyltransferase (monoglucosyl)
   1,2-Diacyl-sn-glycerol ditetradecanoyl + UDP-glucose ⇌ Monoglucosyl-1,2 dimyristoylglycerol + UDP  (cytosol)

90. myristoyl-UDP-glucosyltransferase (diglucosyl)
   UDP-glucose + Monoglucosyl-1,2 dimyristoylglycerol ⇌ UDP + Diglucosyl-1,2 dimyristoylglycerol  (cytosol)

91. Sodium Pump, EC 3.6.3.9, 7.2.2.l
   H2O [extracellular] + ATP [cytosol] + 2 K+ [extracellular] + 3 Na+ [extracellular] ⇌ ADP [cytosol] + Phosphate [cytosol] + H+ [cytosol] + 2 K+ [cytosol] + 3 Na+ [cytosol]

92. 4-Aminobenzoate Hydroxylase, EC 1.14.13.27
   O2 + 2 H+ + ABEE + NADH-P-OR-NOP ⇌ H2O + CO2 + p-Aminophenol + NAD(P)+  (cytosol)

93. Nitric Oxide,Nad(P)H:Oxygen Oxidoreductase, EC 1.14.12.17
   2 NO + NADH-P-OR-NOP + 2 O2 ⇌ 2 Nitrate + NAD(P)+ + H+  (cytosol)

94. Nitrite:Nitrite Oxidoreductase, EC 1.7.6.1
   3 Nitrite ⇌ H2O + H+ + Nitrate + 2 NO  (cytosol)

95. rxn40643_c, EC 1.14.14.47
   3 Reduced-flavodoxins + 4 O2 + 2 L-Arginine + 4 H+ ⇌ 2 Citrulline + 3 Oxidized-flavodoxins + 4 H2O + 2 NO  (cytosol)

96. argininosuccinate synthase, EC 6.3.4.5
   ATP + L-Aspartate + Citrulline ⇌ PPi + AMP + 2 H+ + N(omega)-(L-Arginino)succinate  (cytosol)

97. argininosuccinate lyase, EC 4.3.2.1
   N(omega)-(L-Arginino)succinate ⇌ L-Arginine + Fumarate  (cytosol)

98. nitric oxide, NADPH2:oxygen oxidoreductase, EC 1.14.12.17
   NADPH + 2 O2 + 2 NO → NADP + H+ + 2 Nitrate  (cytosol)

99. Nitric-oxide:(acceptor) oxidoreductase, EC 1.7.2.1
   A + 2 H2O + 2 NO ⇌ AH2 + 2 Nitrite  (cytosol)

100. RXN-1161, EC 1.7.7.-
   Nitrite + 6 Reduced-ferredoxins ⇌ 6 Oxidized-ferredoxins + H2O + NH3  (cytosol)

101. rxn41598_c, EC 1.18.6.2
   40 H2O + 40 ATP + N2 + 12 Reduced-ferredoxins ⇌ 40 ADP + 40 Phosphate + 2 NH3 + 26 H+ + 3 H2 + 12 Oxidized-ferredoxins  (cytosol)

102. hydrogen:NAD+, ferredoxin oxidoreductase, EC 1.12.1.4
   2 H2 + NAD + 2 Oxidizedferredoxin ⇌ NADH + 3 H+ + 2 Reducedferredoxin  (cytosol)

103. Ferredoxin Nadp Oxidoreductase
   3 Reducedferredoxin + 5 NADP + 5 H+ ⇌ 3 Oxidizedferredoxin + 5 NADPH  (cytosol)

104. Hydrogen:quinone oxidoreductase, EC 1.12.5.1
   mql7 + H2 ⇌ Menaquinol  (cytosol)

105. SULFITE-REDUCTASE-(FERREDOXIN)-RXN
   H2S + 6 Oxidized-ferredoxins ⇌ Sulfite + 6 Reduced-ferredoxins  (cytosol)

106. Succinate--CoA Ligase (GDP Forming), EC 6.2.1.4
   GDP + Succinyl-CoA → CoA + Succinate + GTP  (cytosol)

107. Quinone Reductase, EC 1.6.5.2, 1.6.5.3
   NADH + H+ + Menaquinone 7 ⇌ mql7 + NAD  (cytosol)

108. UGT2_BS
   3 UDP-glucose + 0.01 1,2-Diacyl-sn-glycerol ⇌ 0.01 t12dg_BS + 3 UDP + 3 H+  (cytosol)

109. UDP-glucosyltransferase (triglucosyl)
   d12dg_BS + UDP-glucose ⇌ t12dg_BS + UDP + H+  (cytosol)

110. R02818
   L-Cysteine → L-Serine  (cytosol)

111. adenylate kinase (d form)
   H+ + dATP + dAMP ⇌ 2 dADP  (cytosol)

112. UDP-glucosyltransferase (monoglucosyl)
   UDP-glucose + 1,2-Diacyl-sn-glycerol ⇌ m12dg_BS + UDP + H+  (cytosol)

113. UDP-glucosyltransferase (diglucosyl)
   UDP-glucose + m12dg_BS ⇌ UDP + H+ + d12dg_BS  (cytosol)

114. aminopeptidase (gly-asn)
   gly-L-asn + H2O ⇌ Glycine + L-Asparagine  (cytosol)

115. rxn11546
   Glycine ⇌ CO2 + 4 H+ + HCN  (cytosol)

116. RXN-2946
   L-Aspartate + Indoleacetate ⇌ H2O + (2S)-2-[2-(1H-indol-3-yl)acetamido]butanedioate  (cytosol)

117. rxn45360_c
   Dichloroacetate + H2O ⇌ Glyoxalate + 2 H+ + 2 Cl-  (cytosol)

118. rxn47850_c
   Cl- + Quinol + H+ + Oxidized glutathione ⇌ 2 GSH  (cytosol)

119. Maltodextrin glucosidase (dextrin)
   5 H2O + Dextrin ⇌ 6 D-Glucose  (cytosol)

120. citrate:N6-acetyl-N6-hydroxy-L-lysine ligase (ADP-forming), EC 6.3.2.27
   Aerobactin + 4 ADP → Citrate + 2 N6-Acetyl-N6-hydroxylysine + 2 H2O + 4 ATP  (cytosol)

121. citrate:N6-acetyl-N6-hydroxy-L-lysine ligase (ADP-forming), EC 6.3.2.27
   2 H2O + 4 ATP + Citrate + 2 N6-Acetyl-N6-hydroxylysine → 4 ADP + 4 Phosphate + 4 H+ + Aerobactin  (cytosol)